One subsystem of 1262886.0 (lanl/friendlyNets), a genome-scale metabolic model of Eubacterium sp. CAG:251: 3 reactions and 4 genes.
The model file names no subsystems; reactions are grouped by the subsystem or pathway that their identifiers have in BiGG, VMH, KEGG or MetaCyc, so a group may be only a fragment of its pathway.

1. alanine racemase, EC 5.1.1.1
   L-Alanine ⇌ D-Alanine  (cytosol)
   Genes: CDC33709.1 or CDC32968.1

2. D-Alanine:2-oxoglutarate aminotransferase, EC 2.6.1.21
   D-Alanine + 2-Oxoglutarate ⇌ D-Glutamate + Pyruvate  (cytosol)
   Genes: CDC32974.1

3. D-AlanineD-Alanine ligase (ADP-forming), EC 6.3.2.4
   ATP + 2 D-Alanine → ADP + Phosphate + H+ + Ala-Ala  (cytosol)
   Genes: CDC32854.1

Subsystem: D-Alanine metabolism